AGORA2 Escherichia coli KTE236: Methionine and cysteine metabolism
Organism: Escherichia coli KTE236
29 reactions and 40 genes.

1. homoserine O-succinyltransferase (HSST), EC 2.3.1.46
   L-homoserine + Succinyl-CoA => Coenzyme A + O-Succinyl-L-homoserine  (cytosol)
   Genes: 1181780.3.4601.peg
   MetaNetX MNXR3051

2. O-succinylhomoserine lyase reversible (SHSL1r), EC 4.2.99.9
   L-cysteine + O-Succinyl-L-homoserine <=> L-cystathionine + proton + Succinate  (cytosol)
   Genes: A197_RS23585 or WP_000197201.1
   MetaNetX MNXR15065

3. cystathionine b-lyase (CYSTL), EC 4.4.1.8
   L-cystathionine + Water => L-homocysteine + Ammonium + Pyruvate  (cytosol)
   Genes: 1181780.3.3458_18.peg
   MetaNetX MNXR93712

4. Cystathionine Beta-Synthase (CYSTS), EC 4.2.1.22
   L-homocysteine + L-serine => L-cystathionine + Water  (cytosol)
   Genes: 1181780.3.2670_5.peg or 1181780.3.2676_5.peg
   Rhea 10115; KEGG R01290; MetaNetX MNXR97019

5. Methionine Synthase (METS), EC 2.1.1.13
   5-Methyltetrahydrofolate + L-homocysteine => proton + L-methionine + 5,6,7,8-Tetrahydrofolate  (cytosol)
   Genes: 1181780.3.4607.peg
   Rhea 11175; KEGG R00946; MetaNetX MNXR101481

6. Methionine Adenosyltransferase (METAT), EC 2.5.1.6
   ATP + Water + L-methionine => S-Adenosyl-L-methionine + hydrogenphosphate + Diphosphate  (cytosol)
   Genes: A197_RS05335 or A197_RS28735
   Rhea 21083; KEGG R00177; MetaNetX MNXR101407

7. Methyltransferase (5MTHCYST), EC 2.1.1.-
   5 Methyltetrahydropteroyltri L glutamate + S-Adenosyl-L-homocysteine + proton <=> S-Adenosyl-L-methionine + Tetrahydropteroyltri L glutamate  (cytosol)
   Genes: WP_001551985.1 or A197_RS00115
   MetaNetX MNXR29256

8. S-adenosyl-L-methionine:(S)-coclaurine-N-methyltransferase (AMETCMT)
   S-Adenosyl-L-methionine + (S)-Coclaurine <=> S-Adenosyl-L-homocysteine + proton + (S)-N-Methylcoclaurine  (cytosol)
   Genes: A197_RS13060 or WP_001551134.1

9. S-adenosylhomocysteine nucleosidase reversible (AHCYSNS_r), EC 3.2.2.9
   S-Adenosyl-L-homocysteine + Water <=> Adenine + S-Ribosyl-L-homocysteine  (cytosol)
   Genes: A197_RS20245 and A197_RS20245
   MetaNetX MNXR579

10. S-ribosylhomocysteine cleavage enzyme (RHCCE), EC 4.4.1.21
   S-Ribosyl-L-homocysteine => 4,5-dihydroxy-2,3-pentanedione + L-homocysteine  (cytosol)
   Genes: A197_RS06770 or WP_001130211.1
   MetaNetX MNXR4623

11. 5 methyltetrahydropteroyltriglutamate homocysteine S methyltransferase (MTHPTGHM), EC 2.1.1.14
   5 Methyltetrahydropteroyltri L glutamate + L-homocysteine => L-methionine + Tetrahydropteroyltri L glutamate  (cytosol)
   Genes: 1181780.3.4392_18.peg
   MetaNetX MNXR7613

12. methionine g lyase (METGL), EC 4.4.1.11
   Water + L-methionine => 2-Oxobutanoate + Methanethiol + Ammonium  (cytosol)
   Genes: A197_RS10685
   MetaNetX MNXR83302

13. O-succinylhomoserine lyase (elimination), reversible (SHSL4r), EC 4.2.99.9
   Water + O-Succinyl-L-homoserine <=> 2-Oxobutanoate + proton + Ammonium + Succinate  (cytosol)
   Genes: WP_000197201.1 or A197_RS23585
   MetaNetX MNXR84197

14. L-methionine methanethiol-lyase (METML)
   L-methionine <=> 2-Aminobut-2-enoate + Methanethiol  (cytosol)
   Genes: A197_RS10685

15. L-methionine-S-oxide reductase, reversible (METSOXR1r), EC 1.8.4.13, 1.8.4.14
   L-Methionine Sulfoxide + Reduced thioredoxin <=> Water + L-methionine + Oxidized thioredoxin  (cytosol)
   Genes: A197_RS22120
   MetaNetX MNXR83306

16. cysteine synthase (Thiosulfate) (CYSS3r), EC 2.5.1.47
   O-Acetyl-L-serine + Reduced thioredoxin + thiosulfate(2-) <=> Acetate + L-cysteine + proton + Sulfite + Oxidized thioredoxin  (cytosol)
   Genes: A197_RS08155
   MetaNetX MNXR82091

17. Cysteine Desulfhydrase (CYSDS), EC 4.4.1.1
   L-cysteine + Water => Hydrogen sulfide + Ammonium + Pyruvate  (cytosol)
   Genes: WP_001551653.1 or A197_RS04515
   MetaNetX MNXR82085

18. cysteine synthase (CYSS), EC 2.5.1.47
   O-Acetyl-L-serine + Hydrogen sulfide => Acetate + L-cysteine + proton  (cytosol)
   Genes: 1181780.3.2670_5.peg or 1181780.3.2676_5.peg
   MetaNetX MNXR30965

19. Cysteine Transaminase (CYSTA), EC 2.6.1.1, 2.6.1.3
   2-Oxoglutarate + L-cysteine <=> L-glutamate + 3-mercaptopyruvate  (cytosol)
   Genes: WP_001551966.1
   KEGG R00896; MetaNetX MNXR96990

20. 2-keto-4-methylthiobutyrate transamination (UNK3), EC 2.6.1.5, 2.6.1.57
   2-keto-4-methylthiobutyrate + L-glutamate => 2-Oxoglutarate + L-methionine  (cytosol)
   Genes: A197_RS18120
   KEGG R07396; MetaNetX MNXR95923

21. 3-Mercaptopyruvate:Cyanide Sulfurtransferase (HMR_6515), EC 2.8.1.2
   3-mercaptopyruvate + Sulfite => Pyruvate + thiosulfate(2-)  (cytosol)
   Genes: WP_000951213.1 or A197_RS17180
   Rhea 21743; KEGG R03105

22. 3-sulfolactate bisulfite-lyase (SLBSL)
   3-Sulfolactate <=> proton + Pyruvate + Sulfite  (cytosol)
   Genes: WP_001237796.1 or A197_RS12545

23. 3-Mercaptolactate:NAD+ Oxidoreductase (MCLOR), EC 1.1.1.27
   3-Mercaptolactate + Nicotinamide adenine dinucleotide <=> proton + 3-mercaptopyruvate + Nicotinamide adenine dinucleotide - reduced  (cytosol)
   Genes: A197_RS01610
   MetaNetX MNXR69411

24. 3-Mercaptopyruvate Sulfurtransferase (MCPST), EC 2.8.1.2
   hydrogen cyanide + 3-mercaptopyruvate => proton + Pyruvate + thiocyanate  (cytosol)
   Genes: WP_000951213.1 or A197_RS17180
   KEGG R03106; MetaNetX MNXR101422

25. O-Acetyl-L-homoserine succinate-lyase (adding cysteine) (METB1), EC 2.5.1.48
   O-Acetyl-L-homoserine + L-cysteine => Acetate + L-cystathionine + proton  (cytosol)
   Genes: 1181780.3.4521.peg
   MetaNetX MNXR79604

26. S-adenosyl-L-methionine:S-adenosyl-L-methionine 3-amino-3-carboxypropyltransferase (AMTH3A3CPT)
   3 S-Adenosyl-L-methionine <=> 3 5-Methylthioadenosine + 4 proton + Nicotianamine  (cytosol)
   Genes: A197_RS08155

27. RE3009C
   Phosphoadenosine phosphosulfate + Reduced thioredoxin => 2 proton + adenosine 3,5-bismonophosphate(4-) + Sulfite + Oxidized thioredoxin  (cytosol)
   Genes: (unknown gene and A197_RS06365) or (WP_000213028.1 or WP_001551147.1)
   MetaNetX MNXR83571

28. Serine acetyltransferase (EC 2.3.1.30) (SERATi)
   Acetyl-CoA + L-serine => O-Acetyl-L-serine + Coenzyme A  (cytosol)
   Genes: 1181780.3.310_4.peg or 1181780.3.4071_1.peg
   MetaNetX MNXR4808

29. L-Serine Ammonia-Lyase Ec:4.3.1.17 (r0060)
   L-serine => Ammonium + Pyruvate  (cytosol)
   Genes: WP_000624298.1 or WP_000622115.1 or ((A197_RS04010 or A197_RS11460 or A197_RS06175) and (A197_RS11460 or A197_RS06175 or A197_RS04010))
   MetaNetX MNXR84190